A KEGG organism pathway
Organism: Haloferax volcanii DS2 (Prokaryotes > Archaea > Methanobacteriota > Haloferax)
Derived from the reference map by orthology, which does not show that the pathway is active here.

Reaction sequence 1
1) Chorismate => Anthranilate. Chorismate + Ammonia <=> Anthranilate + Pyruvate + H2O (R00985, EC 4.1.3.27). Catalysed by anthranilate synthase component I: pabB (HVO_0710), trpE (HVO_2454); anthranilate synthase component II: pabA (HVO_0709), trpG (HVO_2453). Alternatively: Chorismate + L-Glutamine <=> Anthranilate + Pyruvate + L-Glutamate (R00986, EC 4.1.3.27). Catalysed by anthranilate synthase component I: pabB, trpE; anthranilate synthase component II: pabA, trpG.
2) Anthranilate <=> N-(5-Phospho-D-ribosyl)anthranilate. N-(5-Phospho-D-ribosyl)anthranilate + Diphosphate <=> Anthranilate + 5-Phospho-alpha-D-ribose 1-diphosphate (R01073, EC 2.4.2.18). Catalysed by anthranilate phosphoribosyltransferase: trpD2 (HVO_2226), trpD1 (HVO_2456).
3) N-(5-Phospho-D-ribosyl)anthranilate <=> 1-(2-Carboxyphenylamino)-1-deoxy-D-ribulose 5-phosphate (R03509, EC 5.3.1.24). Catalysed by phosphoribosylanthranilate isomerase: trpF (HVO_2455).
4) 1-(2-Carboxyphenylamino)-1-deoxy-D-ribulose 5-phosphate <=> Indoleglycerol phosphate. 1-(2-Carboxyphenylamino)-1-deoxy-D-ribulose 5-phosphate <=> Indoleglycerol phosphate + CO2 + H2O (R03508, EC 4.1.1.48). Catalysed by indole-3-glycerol phosphate synthase: trpC (HVO_0787).
5) Indoleglycerol phosphate <=> L-Tryptophan. L-Serine + Indoleglycerol phosphate <=> L-Tryptophan + D-Glyceraldehyde 3-phosphate + H2O (R02722, EC 4.2.1.20). Catalysed by tryptophan synthase alpha chain: trpA (HVO_0789); tryptophan synthase beta chain: trpB (HVO_0788).

Reaction sequence 2 (genes listed for only part of it)
1) Phosphoenolpyruvate + D-Erythrose 4-phosphate => 2-Dehydro-3-deoxy-D-arabino-heptonate 7-phosphate. Reaction R01826. No gene is listed for this step.
2) 2-Dehydro-3-deoxy-D-arabino-heptonate 7-phosphate => 3-Dehydroquinate. Reaction R03083. No gene is listed for this step.
3) 3-Dehydroquinate <=> 3-Dehydroshikimate. 3-Dehydroquinate <=> 3-Dehydroshikimate + H2O (R03084, EC 4.2.1.10). Catalysed by 3-dehydroquinate dehydratase I: aroD1 (HVO_0602).
4) 3-Dehydroshikimate <=> Shikimate. Reaction R02413. No gene is listed for this step.
5) Shikimate => Shikimate 3-phosphate. ATP + Shikimate <=> ADP + Shikimate 3-phosphate (R02412, EC 2.7.1.71). Catalysed by shikimate kinase: aroK (HVO_1323).
6) Shikimate 3-phosphate <=> 5-O-(1-Carboxyvinyl)-3-phosphoshikimate. Phosphoenolpyruvate + Shikimate 3-phosphate <=> Orthophosphate + 5-O-(1-Carboxyvinyl)-3-phosphoshikimate (R03460, EC 2.5.1.19). Catalysed by 3-phosphoshikimate 1-carboxyvinyltransferase: aroA (HVO_1308).
7) 5-O-(1-Carboxyvinyl)-3-phosphoshikimate => Chorismate. 5-O-(1-Carboxyvinyl)-3-phosphoshikimate <=> Chorismate + Orthophosphate (R01714, EC 4.2.3.5). Catalysed by chorismate synthase: aroC (HVO_1306).

Reaction sequence 3
1) Chorismate <=> Prephenate (R01715, EC 5.4.99.5). Catalysed by chorismate mutase: aroQ (HVO_1322).
2) Prephenate => Phenylpyruvate. Prephenate <=> Phenylpyruvate + H2O + CO2 (R01373, EC 4.2.1.51). Catalysed by prephenate dehydratase: pheA (HVO_0449).
3) Phenylpyruvate <=> L-Phenylalanine. L-Phenylalanine + 2-Oxoglutarate <=> Phenylpyruvate + L-Glutamate (R00694, EC 2.6.1.1, 2.6.1.9). Catalysed by aspartate aminotransferase: aspC3 (HVO_0973), aspC1 (HVO_1604); histidinol-phosphate aminotransferase: hisC (HVO_1295).

Reaction sequence 4
1) Chorismate <=> Prephenate. Reaction R01715 (aroQ), as in step 1 of reaction sequence 3.
2) Prephenate <=> 3-(4-Hydroxyphenyl)pyruvate. Prephenate + NAD+ <=> 3-(4-Hydroxyphenyl)pyruvate + CO2 + NADH + H+ (R01728, EC 1.3.1.12). Catalysed by prephenate dehydrogenase: tyrA (HVO_1312).
3) 3-(4-Hydroxyphenyl)pyruvate <=> L-Tyrosine. L-Tyrosine + 2-Oxoglutarate <=> 3-(4-Hydroxyphenyl)pyruvate + L-Glutamate (R00734, EC 2.6.1.1, 2.6.1.9). Catalysed by aspartate aminotransferase: aspC3, aspC1; histidinol-phosphate aminotransferase: hisC.

Further reactions
  L-Arogenate => L-Phenylalanine. L-Arogenate <=> L-Phenylalanine + H2O + CO2 (R00691, EC 4.2.1.51). Catalysed by prephenate dehydratase: pheA.
  Indoleglycerol phosphate <=> Indole. Indoleglycerol phosphate <=> Indole + D-Glyceraldehyde 3-phosphate (R02340, EC 4.2.1.20). Catalysed by tryptophan synthase alpha chain: trpA; tryptophan synthase beta chain: trpB.
  Indole => L-Tryptophan. L-Serine + Indole <=> L-Tryptophan + H2O (R00674, EC 4.2.1.20). Catalysed by tryptophan synthase alpha chain: trpA; tryptophan synthase beta chain: trpB.
  6-Deoxy-5-ketofructose 1-phosphate + L-Aspartate 4-semialdehyde => 2-Amino-3,7-dideoxy-D-threo-hept-6-ulosonic acid. L-Aspartate 4-semialdehyde + 6-Deoxy-5-ketofructose 1-phosphate <=> 2-Amino-3,7-dideoxy-D-threo-hept-6-ulosonic acid + Hydroxypyruvaldehyde phosphate (R08568, EC 2.2.1.10). Catalysed by fructose-bisphosphate aldolase / 2-amino-3,7-dideoxy-D-threo-hept-6-ulosonate synthase: fba2 (HVO_0790).
  2-Amino-3,7-dideoxy-D-threo-hept-6-ulosonic acid => 3-Dehydroquinate. 2-Amino-3,7-dideoxy-D-threo-hept-6-ulosonic acid + H2O + NAD+ <=> 3-Dehydroquinate + Ammonia + NADH + H+ (R08569, EC 1.4.1.24). Catalysed by 3-dehydroquinate synthase II: aroB (HVO_0792).

Compounds on the reference map, across all species
Phosphoenolpyruvate; L-Tryptophan; L-Phenylalanine; L-Tyrosine; Anthranilate; 5-Phospho-alpha-D-ribose 1-diphosphate; Phenylpyruvate; 3,4-Dihydroxybenzoate; Chorismate; Prephenate; D-Erythrose 4-phosphate; Quinate; D-Fructose 1,6-bisphosphate; L-Aspartate 4-semialdehyde; Indole; Shikimate; 3-Hydroxybenzoate; L-Arogenate; 3-Dehydroquinate; D-Fructose 1-phosphate; 3-(4-Hydroxyphenyl)pyruvate; 5-O-(1-Carboxyvinyl)-3-phosphoshikimate; 1-(2-Carboxyphenylamino)-1-deoxy-D-ribulose 5-phosphate; 3-Dehydroshikimate; Shikimate 3-phosphate; Indoleglycerol phosphate; N-(5-Phospho-D-ribosyl)anthranilate; 2-Dehydro-3-deoxy-D-arabino-heptonate 7-phosphate; 6-Deoxy-5-ketofructose 1-phosphate; 2-Amino-3,7-dideoxy-D-threo-hept-6-ulosonic acid; L-Homophenylalanine; 2-Oxo-4-phenylbutyric acid; 2-Benzylmalic acid; 3-Benzylmalic acid; (4R,5R)-4,5-Dihydroxycyclohexa-1(6),2-diene-1-carboxylate

Name of this pathway: Phenylalanine, tyrosine and tryptophan biosynthesis - Haloferax volcanii DS2
KEGG pathway hvo00400
Class: Metabolism > Amino acid metabolism

Modules complete in this genome
  Tryptophan biosynthesis, chorismate => tryptophan (M00023)

Related pathways
  Glycolysis / Gluconeogenesis; Pentose phosphate pathway; Ubiquinone and other terpenoid-quinone biosynthesis; Tyrosine metabolism; Phenylalanine metabolism; Benzoate degradation; Tryptophan metabolism; Carbon fixation by Calvin cycle; Folate biosynthesis
